Glycerophospholipid metabolism in Dielma fastidiosa
Subsystem of Dielma_fastidiosa_AF31 (FreilichLab/Supplementary_methanogenesis), a genome-scale metabolic model of Dielma fastidiosa. It holds 8 reactions and 6 genes.
The model file names no subsystems; reactions are grouped by the subsystem or pathway that their identifiers have in BiGG, VMH, KEGG or MetaCyc, so a group may be only a fragment of its pathway.

- Phosphoethanolamine + CTP ⇌ CDPethanolamine + PPi in the cytosol_0. CTP:ethanolamine-phosphate cytidylyltransferase (EC 2.7.7.14), encoded by fig_6666666_901742_peg_362.
- H2O + Glycerophosphoethanolamine ⇌ Glycerol-3-phosphate + Aminoethanol in the cytosol_0. sn-Glycero-3-phosphoethanolamine glycerophosphohydrolase (EC 3.1.4.2, 3.1.4.46), encoded by fig_6666666_901742_peg_3472 or fig_6666666_901742_peg_3491.
- Glycerol-3-phosphate + NAD ⇌ H+ + NADH + Glycerone-phosphate in the cytosol_0. sn-Glycerol-3-phosphate:NAD+ 2-oxidoreductase (EC 1.1.1.8, 1.1.1.94), encoded by fig_6666666_901742_peg_97.
- Glycerol-3-phosphate + FAD ⇌ FADH2 + Glycerone-phosphate in the cytosol_0. sn-Glycerol-3-phosphate:(acceptor) 2-oxidoreductase (EC 1.1.5.3, 1.1.99.5), encoded by fig_6666666_901742_peg_3029.
- NADP + Glycerol-3-phosphate ⇌ H+ + NADPH + Glycerone-phosphate in the cytosol_0. sn-Glycerol-3-phosphate:NADP+ 2-oxidoreductase (EC 1.1.1.94), encoded by fig_6666666_901742_peg_97.
- Glycerol-3-phosphate + CTP → PPi + CDPglycerol in the cytosol_0. CTP:sn-glycerol-3-phosphate cytidylyltransferase (EC 2.7.7.39), no gene assigned.
- Aminoethanol ⇌ Acetaldehyde + NH3 in the cytosol_0. ethanolamine ammonia lyase acetaldehyde forming (EC 4.3.1.7), encoded by fig_6666666_901742_peg_2758.
- H2O + Glycerophosphocholine → Glycerol-3-phosphate + Choline in the cytosol_0. sn-Glycero-3-phosphocholine glycerophosphohydrolase (EC 3.1.4.2, 3.1.4.46), encoded by fig_6666666_901742_peg_3472 or fig_6666666_901742_peg_3491.

Genes: fig_6666666_901742_peg_362, fig_6666666_901742_peg_97, fig_6666666_901742_peg_2758, fig_6666666_901742_peg_3472, fig_6666666_901742_peg_3491, fig_6666666_901742_peg_3029